One subsystem of Leaf187 (apachecolab/GEM-Generation-Pipeline), a genome-scale metabolic model of an organism or community that the file does not name: 9 reactions and 14 genes.

- Glycolaldehyde + H_2O + NAD+ => Glycolate + 2 H+ + NADH in the cytosol. Glycolaldehyde dehydrogenase (EC 1.2.1.21), encoded by WP_023467170.1 or WP_035398803.1 or WP_055968451.1 or WP_055970164.1 or WP_235515876.1. Rhea 20001, 20002; KEGG R01333; MetaNetX MNXR100060.
- Glycolate + O_2 => Glyoxylate + Hydrogen peroxide in the cytosol. Glycolate oxidase (EC 1.1.3.15), no gene assigned. Rhea 25311, 25312; KEGG R00475; MetaNetX MNXR100338.
- 2 Glyoxylate + H+ => 2-Hydroxy-3-oxopropanoate + CO_2 in the cytosol. Glyoxalate carboligase (EC 4.1.1.47), encoded by WP_053452454.1. Rhea 10136, 10137; KEGG R00013; MetaNetX MNXR100303.
- 2-Hydroxy-3-oxopropanoate + H+ + NADPH => (R)-Glycerate + NADP+ in the cytosol. Tartronate semialdehyde reductase (NADP), no gene assigned. KEGG R01747; MetaNetX MNXR107151.
- ATP + (R)-Glycerate => D-Glycerate 2-phosphate + ADP + H+ in the cytosol. Glycerate kinase (EC 2.7.1.165, 2.7.1.31), encoded by WP_055969110.1. Rhea 27377, 27378; KEGG R08572; MetaNetX MNXR100329.
- Glyoxylate + H_2O + NAD+ => 2 H+ + NADH + Oxalate in the cytosol. Glyoxylate oxidase, encoded by WP_023467170.1 or WP_055970164.1. MetaNetX MNXR100304.
- Glyoxylate + H+ + NADH => Glycolate + NAD+ in the cytosol. Glycolate dehydrogenase (NAD) (EC 1.1.1.26, 1.1.1.29, 1.1.1.79), encoded by WP_055969275.1. Rhea 18229, 18230; KEGG R00717; MetaNetX MNXR100331.
- H+ + L-Lactaldehyde + NADH <=> (S)-Propane-1,2-diol + NAD+ in the cytosol. Lacaldehyde reductase (S-propane-1,2-diol forming) (EC 1.1.1.77), encoded by WP_235515876.1. Rhea 15933, 15934; KEGG R02258; MetaNetX MNXR95714.
- 2-Phosphoglycolate + H_2O => Glycolate + Phosphate in the cytosol. Phosphoglycolate phosphatase (EC 3.1.3.18), encoded by WP_023469611.1 or WP_035396294.1 or WP_035398397.1 or WP_052017117.1 or WP_055968053.1 or WP_055968810.1. Rhea 14369, 14370; KEGG R01334; MetaNetX MNXR102543.

Genes: WP_023467170.1, WP_035398803.1, WP_055968451.1, WP_055970164.1, WP_235515876.1, WP_053452454.1, WP_055969110.1, WP_055969275.1, WP_023469611.1, WP_035396294.1, WP_035398397.1, WP_052017117.1, WP_055968053.1, WP_055968810.1

Subsystem: Glyoxylate and dicarboxylate metabolism